Merged_Matrix_Aarash_Sampling (opencobra/cobratoolbox): Reactions with no subsystem (part 125 of 165)
Organism: Escherichia coli str. K-12 substr. MG1655
21493 reactions and 207 genes.

reaction | equation | compartment | EC | gene rule | PMID
tscr_elo_term_TU00483 | 693 ATP C10H12N5O13P3 + 593 CTP C9H12N3O14P3 + 667 GTP C10H12N5O14P3 + transcr_elo_TU00483_cplx + 611 UTP C9H11N2O15P3 → GreA_mono_inact + GreB_mono_inact + Mfd_mono_inact + NusA_mono_inact + NusG_mono_inact + RpoZ_mono_inact + TU00483_DNA_neu + TU00483_mRNA + hRNAP_inact + 2564 Diphosphate | several | - | - | -
TU00483_cleavage_cplx | RNase_III_dim + TU00483_mRNA ⇌ TU00483_mRNA_cleav_cplx | several | - | - | -
TU00483_cleavage | TU00483_mRNA_cleav_cplx + 86 H2O → RNase_III_dim_inact + 23 AMP C10H12N5O7P + b2415_mRNA + b2416_mRNA + b2417_mRNA + 17 CMP C9H12N3O8P + 20 GMP C10H12N5O8P + 86 H+ + 24 UMP C9H11N2O9P | several | - | - | -
b2415_mRNA_CONV | b2415_mRNA → b2415_mRNA_1 | several | - | - | -
b2416_mRNA_CONV | b2416_mRNA → b2416_mRNA_1 | several | - | - | -
b2417_mRNA_CONV | b2417_mRNA → b2417_mRNA_1 | several | - | - | -
TU00484_DNA_act_bind | TU00484_DNA_neu → TU00484_DNA_act | several | - | - | -
tscr_ini_TU00484 | RNAP_70 + TU00484_DNA_act + 2 ATP C10H12N5O13P3 + 2 CTP C9H12N3O14P3 + 5 GTP C10H12N5O14P3 + 7 UTP C9H11N2O15P3 → RpoD_mono_inact + 15 Diphosphate + transcr_ini_TU00484_cplx | several | - | - | -
tscr_elo_TU00484_ini_rho_dep | GreA_mono + GreB_mono + Mfd_mono + NusA_mono + NusG_mono + Rho_hexa + RpoZ_mono + transcr_ini_TU00484_cplx ⇌ transcr_elo_TU00484_cplx | several | - | - | -
tscr_elo_term_TU00484_rho_dep | 392 ATP C10H12N5O13P3 + 408 CTP C9H12N3O14P3 + 387 GTP C10H12N5O14P3 + 3 H2O + transcr_elo_TU00484_cplx + 348 UTP C9H11N2O15P3 → GreA_mono_inact + GreB_mono_inact + Mfd_mono_inact + NusA_mono_inact + NusG_mono_inact + Rho_hexa_inact + RpoZ_mono_inact + TU00484_DNA_neu + TU00484_mRNA + 3 ADP C10H12N5O10P2 + 3 H+ + hRNAP_inact + 3 Phosphate + 1532 Diphosphate | several | - | - | -
TU00484_cleavage_cplx | RNase_III_dim + TU00484_mRNA ⇌ TU00484_mRNA_cleav_cplx | several | - | - | -
TU00484_cleavage | TU00484_mRNA_cleav_cplx + 17 H2O → RNase_III_dim_inact + 7 AMP C10H12N5O7P + b4244_v1_mRNA + b4245_v1_mRNA + b4246_v1_mRNA + 7 GMP C10H12N5O8P + 17 H+ + UMP C9H11N2O9P | several | - | - | -
b4244_v1_mRNA_CONV | b4244_v1_mRNA → b4244_mRNA_1 | several | - | - | -
tl_ini_b4244_1_rib | b4244_mRNA_1 + fmet_tRNA_met + H2O + rib_30_ini + rib_50 → IF1_inact + IF2-GDP + IF3_inact + H+ + Phosphate + rib_ini_b4244_1 | several | - | - | -
tl_ini_b4244_4_rib | b4244_mRNA_1 + 4 fmet_tRNA_met + 4 H2O + 4 rib_30_ini + 4 rib_50 → 4 IF1_inact + 4 IF2-GDP + 4 IF3_inact + 4 H+ + 4 Phosphate + rib_ini_b4244_4 | several | - | - | -
tl_ini_b4244_9_rib | b4244_mRNA_1 + 9 fmet_tRNA_met + 9 H2O + 9 rib_30_ini + 9 rib_50 → 9 IF1_inact + 9 IF2-GDP + 9 IF3_inact + 9 H+ + 9 Phosphate + rib_ini_b4244_9 | several | - | - | -
b4245_v1_mRNA_CONV | b4245_v1_mRNA → b4245_mRNA_1 | several | - | - | -
tl_ini_b4245_18_rib | b4245_mRNA_1 + 18 fmet_tRNA_met + 18 H2O + 18 rib_30_ini + 18 rib_50 → 18 IF1_inact + 18 IF2-GDP + 18 IF3_inact + 18 H+ + 18 Phosphate + rib_ini_b4245_18 | several | - | - | -
tl_ini_b4245_1_rib | b4245_mRNA_1 + fmet_tRNA_met + H2O + rib_30_ini + rib_50 → IF1_inact + IF2-GDP + IF3_inact + H+ + Phosphate + rib_ini_b4245_1 | several | - | - | -
tl_ini_b4245_9_rib | b4245_mRNA_1 + 9 fmet_tRNA_met + 9 H2O + 9 rib_30_ini + 9 rib_50 → 9 IF1_inact + 9 IF2-GDP + 9 IF3_inact + 9 H+ + 9 Phosphate + rib_ini_b4245_9 | several | - | - | -
b4246_v1_mRNA_CONV | b4246_v1_mRNA → b4246_mRNA_1 | several | - | - | -
tl_ini_b4246_1_rib | b4246_mRNA_1 + fmet_tRNA_met + H2O + rib_30_ini + rib_50 → IF1_inact + IF2-GDP + IF3_inact + H+ + Phosphate + rib_ini_b4246_1 | several | - | - | -
tl_ini_b4246_2_rib | b4246_mRNA_1 + 2 fmet_tRNA_met + 2 H2O + 2 rib_30_ini + 2 rib_50 → 2 IF1_inact + 2 IF2-GDP + 2 IF3_inact + 2 H+ + 2 Phosphate + rib_ini_b4246_2 | several | - | - | -
TU00485_DNA_act_bind | TU00485_DNA_neu → TU00485_DNA_act | several | - | - | -
tscr_ini_TU00485 | RNAP_70 + TU00485_DNA_act + 2 ATP C10H12N5O13P3 + 2 CTP C9H12N3O14P3 + 5 GTP C10H12N5O14P3 + 7 UTP C9H11N2O15P3 → RpoD_mono_inact + 15 Diphosphate + transcr_ini_TU00485_cplx | several | - | - | -
tscr_elo_TU00485_ini_rho_dep | GreA_mono + GreB_mono + Mfd_mono + NusA_mono + NusG_mono + Rho_hexa + RpoZ_mono + transcr_ini_TU00485_cplx ⇌ transcr_elo_TU00485_cplx | several | - | - | -
tscr_elo_term_TU00485_rho_dep | 392 ATP C10H12N5O13P3 + 408 CTP C9H12N3O14P3 + 387 GTP C10H12N5O14P3 + 3 H2O + transcr_elo_TU00485_cplx + 348 UTP C9H11N2O15P3 → GreA_mono_inact + GreB_mono_inact + Mfd_mono_inact + NusA_mono_inact + NusG_mono_inact + Rho_hexa_inact + RpoZ_mono_inact + TU00485_DNA_neu + TU00485_mRNA + 3 ADP C10H12N5O10P2 + 3 H+ + hRNAP_inact + 3 Phosphate + 1532 Diphosphate | several | - | - | -
TU00485_cleavage_cplx | RNase_III_dim + TU00485_mRNA ⇌ TU00485_mRNA_cleav_cplx | several | - | - | -
TU00485_cleavage | TU00485_mRNA_cleav_cplx + 17 H2O → RNase_III_dim_inact + 7 AMP C10H12N5O7P + b4244_mRNA + b4245_mRNA + b4246_mRNA + 7 GMP C10H12N5O8P + 17 H+ + UMP C9H11N2O9P | several | - | - | -
b4244_mRNA_CONV | b4244_mRNA → b4244_mRNA_1 | several | - | - | -
b4245_mRNA_CONV | b4245_mRNA → b4245_mRNA_1 | several | - | - | -
b4246_mRNA_CONV | b4246_mRNA → b4246_mRNA_1 | several | - | - | -
TU00487_DNA_act_bind | TU00487_DNA_neu → TU00487_DNA_act | several | - | - | -
tscr_ini_TU00487 | RNAP_70 + TU00487_DNA_act + 5 ATP C10H12N5O13P3 + 2 CTP C9H12N3O14P3 + 5 GTP C10H12N5O14P3 + 4 UTP C9H11N2O15P3 → RpoD_mono_inact + 15 Diphosphate + transcr_ini_TU00487_cplx | several | - | - | -
tscr_elo_TU00487_ini_rho_dep | GreA_mono + GreB_mono + Mfd_mono + NusA_mono + NusG_mono + Rho_hexa + RpoZ_mono + transcr_ini_TU00487_cplx ⇌ transcr_elo_TU00487_cplx | several | - | - | -
tscr_elo_term_TU00487_rho_dep | 913 ATP C10H12N5O13P3 + 905 CTP C9H12N3O14P3 + 900 GTP C10H12N5O14P3 + 3 H2O + transcr_elo_TU00487_cplx + 791 UTP C9H11N2O15P3 → GreA_mono_inact + GreB_mono_inact + Mfd_mono_inact + NusA_mono_inact + NusG_mono_inact + Rho_hexa_inact + RpoZ_mono_inact + TU00487_DNA_neu + TU00487_mRNA + 3 ADP C10H12N5O10P2 + 3 H+ + hRNAP_inact + 3 Phosphate + 3506 Diphosphate | several | - | - | -
TU00487_cleavage_cplx | RNase_III_dim + TU00487_mRNA ⇌ TU00487_mRNA_cleav_cplx | several | - | - | -
TU00487_cleavage | TU00487_mRNA_cleav_cplx + 188 H2O → RNase_III_dim_inact + 41 AMP C10H12N5O7P + b3202_mRNA + b3203_mRNA + b3204_mRNA + b3205_mRNA + b3206_mRNA + 37 CMP C9H12N3O8P + 52 GMP C10H12N5O8P + 188 H+ + 54 UMP C9H11N2O9P | several | - | - | -
b3202_mRNA_CONV | b3202_mRNA → b3202_mRNA_1 | several | - | - | -
b3203_mRNA_CONV | b3203_mRNA → b3203_mRNA_1 | several | - | - | -
b3204_mRNA_CONV | b3204_mRNA → b3204_mRNA_1 | several | - | - | -
b3205_mRNA_CONV | b3205_mRNA → b3205_mRNA_1 | several | - | - | -
b3206_mRNA_CONV | b3206_mRNA → b3206_mRNA_1 | several | - | - | -
tl_ini_b3206_1_rib | b3206_mRNA_1 + fmet_tRNA_met + H2O + rib_30_ini + rib_50 → IF1_inact + IF2-GDP + IF3_inact + H+ + Phosphate + rib_ini_b3206_1 | several | - | - | -
tl_ini_b3206_2_rib | b3206_mRNA_1 + 2 fmet_tRNA_met + 2 H2O + 2 rib_30_ini + 2 rib_50 → 2 IF1_inact + 2 IF2-GDP + 2 IF3_inact + 2 H+ + 2 Phosphate + rib_ini_b3206_2 | several | - | - | -
tl_ini_b3206_5_rib | b3206_mRNA_1 + 5 fmet_tRNA_met + 5 H2O + 5 rib_30_ini + 5 rib_50 → 5 IF1_inact + 5 IF2-GDP + 5 IF3_inact + 5 H+ + 5 Phosphate + rib_ini_b3206_5 | several | - | - | -
TU00489_DNA_act_bind | TU00489_DNA_neu → TU00489_DNA_act | several | - | - | -
tscr_ini_TU00489_stab | RNAP_70 + TU00489_DNA_act + 3 ATP C10H12N5O13P3 + 2 CTP C9H12N3O14P3 + 7 GTP C10H12N5O14P3 + 4 UTP C9H11N2O15P3 → RpoD_mono_inact + 15 Diphosphate + transcr_ini_TU00489_cplx | several | - | - | -
TU00490_DNA_act_bind | TU00490_DNA_neu → TU00490_DNA_act | several | - | - | -
tscr_ini_TU00490_stab | RNAP_70 + TU00490_DNA_act + 4 ATP C10H12N5O13P3 + 4 CTP C9H12N3O14P3 + 4 GTP C10H12N5O14P3 + 4 UTP C9H11N2O15P3 → RpoD_mono_inact + 15 Diphosphate + transcr_ini_TU00490_cplx | several | - | - | -
TU00491_DNA_act_bind | TU00491_DNA_neu → TU00491_DNA_act | several | - | - | -
tscr_ini_TU00491_stab | RNAP_70 + TU00491_DNA_act + 2 ATP C10H12N5O13P3 + 6 CTP C9H12N3O14P3 + 4 GTP C10H12N5O14P3 + 4 UTP C9H11N2O15P3 → RpoD_mono_inact + 15 Diphosphate + transcr_ini_TU00491_cplx | several | - | - | -
TU00492_DNA_act_bind | TU00492_DNA_neu → TU00492_DNA_act | several | - | - | -
tscr_ini_TU00492_stab | RNAP_70 + TU00492_DNA_act + 2 ATP C10H12N5O13P3 + 3 CTP C9H12N3O14P3 + 6 GTP C10H12N5O14P3 + 5 UTP C9H11N2O15P3 → RpoD_mono_inact + 15 Diphosphate + transcr_ini_TU00492_cplx | several | - | - | -
TU00493_DNA_act_bind | TU00493_DNA_neu → TU00493_DNA_act | several | - | - | -
tscr_ini_TU00493_stab | RNAP_70 + TU00493_DNA_act + 3 ATP C10H12N5O13P3 + 4 CTP C9H12N3O14P3 + 4 GTP C10H12N5O14P3 + 5 UTP C9H11N2O15P3 → RpoD_mono_inact + 15 Diphosphate + transcr_ini_TU00493_cplx | several | - | - | -
TU00494_DNA_act_bind | TU00494_DNA_neu → TU00494_DNA_act | several | - | - | -
tscr_ini_TU00494_stab | RNAP_70 + TU00494_DNA_act + 3 ATP C10H12N5O13P3 + 6 CTP C9H12N3O14P3 + 6 GTP C10H12N5O14P3 + UTP C9H11N2O15P3 → RpoD_mono_inact + 15 Diphosphate + transcr_ini_TU00494_cplx | several | - | - | -
TU00495_DNA_act_bind | TU00495_DNA_neu → TU00495_DNA_act | several | - | - | -
tscr_ini_TU00495_stab | RNAP_70 + TU00495_DNA_act + 3 ATP C10H12N5O13P3 + 3 CTP C9H12N3O14P3 + 6 GTP C10H12N5O14P3 + 4 UTP C9H11N2O15P3 → RpoD_mono_inact + 15 Diphosphate + transcr_ini_TU00495_cplx | several | - | - | -
TU00496_DNA_act_bind | TU00496_DNA_neu → TU00496_DNA_act | several | - | - | -
tscr_ini_TU00496_stab | RNAP_70 + TU00496_DNA_act + 2 ATP C10H12N5O13P3 + 4 CTP C9H12N3O14P3 + 9 GTP C10H12N5O14P3 + UTP C9H11N2O15P3 → RpoD_mono_inact + 15 Diphosphate + transcr_ini_TU00496_cplx | several | - | - | -
TU00497_DNA_act_bind | TU00497_DNA_neu → TU00497_DNA_act | several | - | - | -
tscr_ini_TU00497_stab | RNAP_70 + TU00497_DNA_act + 2 ATP C10H12N5O13P3 + 4 CTP C9H12N3O14P3 + 3 GTP C10H12N5O14P3 + 7 UTP C9H11N2O15P3 → RpoD_mono_inact + 15 Diphosphate + transcr_ini_TU00497_cplx | several | - | - | -
TU00498_DNA_act_bind | TU00498_DNA_neu → TU00498_DNA_act | several | - | - | -
tscr_ini_TU00498_stab | RNAP_70 + TU00498_DNA_act + 2 ATP C10H12N5O13P3 + 4 CTP C9H12N3O14P3 + 3 GTP C10H12N5O14P3 + 7 UTP C9H11N2O15P3 → RpoD_mono_inact + 15 Diphosphate + transcr_ini_TU00498_cplx | several | - | - | -
TU00499_DNA_act_bind | TU00499_DNA_neu → TU00499_DNA_act | several | - | - | -
tscr_ini_TU00499_stab | RNAP_70 + TU00499_DNA_act + 2 ATP C10H12N5O13P3 + 4 CTP C9H12N3O14P3 + 3 GTP C10H12N5O14P3 + 7 UTP C9H11N2O15P3 → RpoD_mono_inact + 15 Diphosphate + transcr_ini_TU00499_cplx | several | - | - | -
TU00500_DNA_act_bind | TU00500_DNA_neu → TU00500_DNA_act | several | - | - | -
tscr_ini_TU00500_stab | RNAP_70 + TU00500_DNA_act + 4 ATP C10H12N5O13P3 + 3 CTP C9H12N3O14P3 + 2 GTP C10H12N5O14P3 + 7 UTP C9H11N2O15P3 → RpoD_mono_inact + 15 Diphosphate + transcr_ini_TU00500_cplx | several | - | - | -
TU00501_DNA_act_bind | TU00501_DNA_neu → TU00501_DNA_act | several | - | - | -
tscr_ini_TU00501_stab | RNAP_70 + TU00501_DNA_act + 3 ATP C10H12N5O13P3 + 5 CTP C9H12N3O14P3 + 5 GTP C10H12N5O14P3 + 3 UTP C9H11N2O15P3 → RpoD_mono_inact + 15 Diphosphate + transcr_ini_TU00501_cplx | several | - | - | -
TU00502_DNA_act_bind | TU00502_DNA_neu → TU00502_DNA_act | several | - | - | -
tscr_ini_TU00502_stab | RNAP_70 + TU00502_DNA_act + 2 ATP C10H12N5O13P3 + 6 CTP C9H12N3O14P3 + 4 GTP C10H12N5O14P3 + 4 UTP C9H11N2O15P3 → RpoD_mono_inact + 15 Diphosphate + transcr_ini_TU00502_cplx | several | - | - | -
TU00503_DNA_act_bind | TU00503_DNA_neu → TU00503_DNA_act | several | - | - | -
tscr_ini_TU00503_stab | RNAP_70 + TU00503_DNA_act + 2 ATP C10H12N5O13P3 + 7 CTP C9H12N3O14P3 + 5 GTP C10H12N5O14P3 + 2 UTP C9H11N2O15P3 → RpoD_mono_inact + 15 Diphosphate + transcr_ini_TU00503_cplx | several | - | - | -
TU00504_DNA_act_bind | TU00504_DNA_neu → TU00504_DNA_act | several | - | - | -
tscr_ini_TU00504_stab | RNAP_70 + TU00504_DNA_act + 3 ATP C10H12N5O13P3 + 5 CTP C9H12N3O14P3 + 4 GTP C10H12N5O14P3 + 4 UTP C9H11N2O15P3 → RpoD_mono_inact + 15 Diphosphate + transcr_ini_TU00504_cplx | several | - | - | -
TU00505_DNA_act_bind | TU00505_DNA_neu → TU00505_DNA_act | several | - | - | -
tscr_ini_TU00505_stab | RNAP_70 + TU00505_DNA_act + 4 ATP C10H12N5O13P3 + 3 CTP C9H12N3O14P3 + 6 GTP C10H12N5O14P3 + 3 UTP C9H11N2O15P3 → RpoD_mono_inact + 15 Diphosphate + transcr_ini_TU00505_cplx | several | - | - | -
TU00506_DNA_act_bind | TU00506_DNA_neu → TU00506_DNA_act | several | - | - | -
tscr_ini_TU00506_stab | RNAP_70 + TU00506_DNA_act + 5 ATP C10H12N5O13P3 + 3 CTP C9H12N3O14P3 + 6 GTP C10H12N5O14P3 + 2 UTP C9H11N2O15P3 → RpoD_mono_inact + 15 Diphosphate + transcr_ini_TU00506_cplx | several | - | - | -
TU00507_DNA_act_bind | TU00507_DNA_neu → TU00507_DNA_act | several | - | - | -
tscr_ini_TU00507_stab | RNAP_70 + TU00507_DNA_act + 3 ATP C10H12N5O13P3 + 4 CTP C9H12N3O14P3 + 5 GTP C10H12N5O14P3 + 4 UTP C9H11N2O15P3 → RpoD_mono_inact + 15 Diphosphate + transcr_ini_TU00507_cplx | several | - | - | -
TU00508_DNA_act_bind | TU00508_DNA_neu → TU00508_DNA_act | several | - | - | -
tscr_ini_TU00508_stab | RNAP_70 + TU00508_DNA_act + 2 ATP C10H12N5O13P3 + 2 CTP C9H12N3O14P3 + 8 GTP C10H12N5O14P3 + 4 UTP C9H11N2O15P3 → RpoD_mono_inact + 15 Diphosphate + transcr_ini_TU00508_cplx | several | - | - | -
TU00509_DNA_act_bind | TU00509_DNA_neu → TU00509_DNA_act | several | - | - | -
tscr_ini_TU00509_stab | RNAP_70 + TU00509_DNA_act + 3 ATP C10H12N5O13P3 + 3 CTP C9H12N3O14P3 + 8 GTP C10H12N5O14P3 + 2 UTP C9H11N2O15P3 → RpoD_mono_inact + 15 Diphosphate + transcr_ini_TU00509_cplx | several | - | - | -
TU00510_DNA_act_bind | TU00510_DNA_neu → TU00510_DNA_act | several | - | - | -
tscr_ini_TU00510_stab | RNAP_70 + TU00510_DNA_act + 2 ATP C10H12N5O13P3 + 2 CTP C9H12N3O14P3 + 8 GTP C10H12N5O14P3 + 4 UTP C9H11N2O15P3 → RpoD_mono_inact + 15 Diphosphate + transcr_ini_TU00510_cplx | several | - | - | -
TU00511_DNA_act_bind | TU00511_DNA_neu → TU00511_DNA_act | several | - | - | -
tscr_ini_TU00511 | RNAP_70 + TU00511_DNA_act + ATP C10H12N5O13P3 + 4 CTP C9H12N3O14P3 + 8 GTP C10H12N5O14P3 + 3 UTP C9H11N2O15P3 → RpoD_mono_inact + 15 Diphosphate + transcr_ini_TU00511_cplx | several | - | - | -
tscr_elo_TU00511_ini_rho_dep | GreA_mono + GreB_mono + Mfd_mono + NusA_mono + NusG_mono + Rho_hexa + RpoZ_mono + transcr_ini_TU00511_cplx ⇌ transcr_elo_TU00511_cplx | several | - | - | -
tscr_elo_term_TU00511_rho_dep | 144 ATP C10H12N5O13P3 + 147 CTP C9H12N3O14P3 + 135 GTP C10H12N5O14P3 + 3 H2O + transcr_elo_TU00511_cplx + 97 UTP C9H11N2O15P3 → GreA_mono_inact + GreB_mono_inact + Mfd_mono_inact + NusA_mono_inact + NusG_mono_inact + Rho_hexa_inact + RpoZ_mono_inact + TU00511_DNA_neu + TU00511_mRNA + 3 ADP C10H12N5O10P2 + 3 H+ + hRNAP_inact + 3 Phosphate + 520 Diphosphate | several | - | - | -
TU00511_cleavage_cplx | RNase_III_dim + TU00511_mRNA ⇌ TU00511_mRNA_cleav_cplx | several | - | - | -
TU00511_cleavage | TU00511_mRNA_cleav_cplx + 266 H2O → RNase_III_dim_inact + 78 AMP C10H12N5O7P + b1229_mRNA + b1230_RNA_pre + b1231_RNA_pre + 70 CMP C9H12N3O8P + 58 GMP C10H12N5O8P + 266 H+ + 58 UMP C9H11N2O9P | several | - | - | -
b1229_mRNA_CONV | b1229_mRNA → b1229_mRNA_1 | several | - | - | -
tl_ini_b1229_1_rib | b1229_mRNA_1 + fmet_tRNA_met + H2O + rib_30_ini + rib_50 → IF1_inact + IF2-GDP + IF3_inact + H+ + Phosphate + rib_ini_b1229_1 | several | - | - | -
TU00512_DNA_act_bind | TU00512_DNA_neu → TU00512_DNA_act | several | - | - | -
TU00513_DNA_act_bind | TU00513_DNA_neu → TU00513_DNA_act | several | - | - | -
tscr_ini_TU00513_stab | RNAP_70 + TU00513_DNA_act + 4 ATP C10H12N5O13P3 + 3 CTP C9H12N3O14P3 + 8 GTP C10H12N5O14P3 + UTP C9H11N2O15P3 → RpoD_mono_inact + 15 Diphosphate + transcr_ini_TU00513_cplx | several | - | - | -
TU00514_DNA_act_bind | TU00514_DNA_neu → TU00514_DNA_act | several | - | - | -
tscr_ini_TU00514_stab | RNAP_70 + TU00514_DNA_act + 3 ATP C10H12N5O13P3 + 4 CTP C9H12N3O14P3 + 6 GTP C10H12N5O14P3 + 3 UTP C9H11N2O15P3 → RpoD_mono_inact + 15 Diphosphate + transcr_ini_TU00514_cplx | several | - | - | -
TU00515_DNA_act_bind | TU00515_DNA_neu → TU00515_DNA_act | several | - | - | -
tscr_ini_TU00515_stab | RNAP_70 + TU00515_DNA_act + 3 ATP C10H12N5O13P3 + 2 CTP C9H12N3O14P3 + 9 GTP C10H12N5O14P3 + 2 UTP C9H11N2O15P3 → RpoD_mono_inact + 15 Diphosphate + transcr_ini_TU00515_cplx | several | - | - | -
TU00517_DNA_act_bind | TU00517_DNA_neu → TU00517_DNA_act | several | - | - | -
tscr_ini_TU00517 | RNAP_70 + TU00517_DNA_act + 2 ATP C10H12N5O13P3 + 4 CTP C9H12N3O14P3 + 9 GTP C10H12N5O14P3 + UTP C9H11N2O15P3 → RpoD_mono_inact + 15 Diphosphate + transcr_ini_TU00517_cplx | several | - | - | -
tscr_elo_TU00517_ini_rho_dep | GreA_mono + GreB_mono + Mfd_mono + NusA_mono + NusG_mono + Rho_hexa + RpoZ_mono + transcr_ini_TU00517_cplx ⇌ transcr_elo_TU00517_cplx | several | - | - | -
tscr_elo_term_TU00517_rho_dep | 1308 ATP C10H12N5O13P3 + 1170 CTP C9H12N3O14P3 + 1415 GTP C10H12N5O14P3 + 3 H2O + transcr_elo_TU00517_cplx + 1042 UTP C9H11N2O15P3 → GreA_mono_inact + GreB_mono_inact + Mfd_mono_inact + NusA_mono_inact + NusG_mono_inact + Rho_hexa_inact + RpoZ_mono_inact + TU00517_DNA_neu + TU00517_mRNA + 3 ADP C10H12N5O10P2 + 3 H+ + hRNAP_inact + 3 Phosphate + 4932 Diphosphate | several | - | - | -
TU00517_cleavage_cplx | RNase_III_dim + TU00517_mRNA ⇌ TU00517_mRNA_cleav_cplx | several | - | - | -
TU00517_cleavage | TU00517_mRNA_cleav_cplx + 260 H2O → RNase_III_dim_inact + 61 AMP C10H12N5O7P + b3168_v1_mRNA + b3169_v1_mRNA + b3170_v1_mRNA + b3171_v2_RNA_pre + 48 CMP C9H12N3O8P + 67 GMP C10H12N5O8P + 260 H+ + 81 UMP C9H11N2O9P | several | - | - | -
b3168_v1_mRNA_CONV | b3168_v1_mRNA → b3168_mRNA_1 | several | - | - | -
b3169_v1_mRNA_CONV | b3169_v1_mRNA → b3169_mRNA_1 | several | - | - | -
b3170_v1_mRNA_CONV | b3170_v1_mRNA → b3170_mRNA_1 | several | - | - | -
TU00522_DNA_act_bind | TU00522_DNA_neu → TU00522_DNA_act | several | - | - | -
tscr_ini_TU00522 | RNAP_70 + TU00522_DNA_act + 7 ATP C10H12N5O13P3 + 4 CTP C9H12N3O14P3 + 3 GTP C10H12N5O14P3 + 2 UTP C9H11N2O15P3 → RpoD_mono_inact + 15 Diphosphate + transcr_ini_TU00522_cplx | several | - | - | -
tscr_elo_TU00522_ini | GreA_mono + GreB_mono + Mfd_mono + NusA_mono + NusG_mono + RpoZ_mono + transcr_ini_TU00522_cplx ⇌ transcr_elo_TU00522_cplx | several | - | - | -
tscr_elo_term_TU00522 | 1839 ATP C10H12N5O13P3 + 1828 CTP C9H12N3O14P3 + 2014 GTP C10H12N5O14P3 + transcr_elo_TU00522_cplx + 1548 UTP C9H11N2O15P3 → GreA_mono_inact + GreB_mono_inact + Mfd_mono_inact + NusA_mono_inact + NusG_mono_inact + RpoZ_mono_inact + TU00522_DNA_neu + TU00522_mRNA + hRNAP_inact + 7229 Diphosphate | several | - | - | -
TU00522_cleavage_cplx | RNase_III_dim + TU00522_mRNA ⇌ TU00522_mRNA_cleav_cplx | several | - | - | -
TU00522_cleavage | TU00522_mRNA_cleav_cplx + 501 H2O → RNase_III_dim_inact + 155 AMP C10H12N5O7P + b0113_mRNA + b0114_mRNA + b0115_mRNA + b0116_v1_mRNA + 89 CMP C9H12N3O8P + 129 GMP C10H12N5O8P + 501 H+ + 125 UMP C9H11N2O9P | several | - | - | -
b0113_mRNA_CONV | b0113_mRNA → b0113_mRNA_1 | several | - | - | -
b0114_mRNA_CONV | b0114_mRNA → b0114_mRNA_1 | several | - | - | -
b0115_mRNA_CONV | b0115_mRNA → b0115_mRNA_1 | several | - | - | -
b0116_v1_mRNA_CONV | b0116_v1_mRNA → b0116_mRNA_1 | several | - | - | -
TU00523_DNA_act_bind | TU00523_DNA_neu → TU00523_DNA_act | several | - | - | -
tscr_ini_TU00523 | RNAP_70 + TU00523_DNA_act + 7 ATP C10H12N5O13P3 + 2 CTP C9H12N3O14P3 + 3 GTP C10H12N5O14P3 + 4 UTP C9H11N2O15P3 → RpoD_mono_inact + 15 Diphosphate + transcr_ini_TU00523_cplx | several | - | - | -
tscr_elo_TU00523_ini | GreA_mono + GreB_mono + Mfd_mono + NusA_mono + NusG_mono + RpoZ_mono + transcr_ini_TU00523_cplx ⇌ transcr_elo_TU00523_cplx | several | - | - | -
tscr_elo_term_TU00523 | 366 ATP C10H12N5O13P3 + 356 CTP C9H12N3O14P3 + 395 GTP C10H12N5O14P3 + transcr_elo_TU00523_cplx + 292 UTP C9H11N2O15P3 → GreA_mono_inact + GreB_mono_inact + Mfd_mono_inact + NusA_mono_inact + NusG_mono_inact + RpoZ_mono_inact + TU00523_DNA_neu + b0116_mRNA + hRNAP_inact + 1409 Diphosphate | several | - | - | -
b0116_mRNA_CONV | b0116_mRNA → b0116_mRNA_1 | several | - | - | -
TU00524_DNA_act_bind | TU00524_DNA_neu → TU00524_DNA_act | several | - | - | -
tscr_ini_TU00524 | RNAP_70 + TU00524_DNA_act + 8 ATP C10H12N5O13P3 + 4 GTP C10H12N5O14P3 + 4 UTP C9H11N2O15P3 → RpoD_mono_inact + 15 Diphosphate + transcr_ini_TU00524_cplx | several | - | - | -
tscr_elo_TU00524_ini_rho_dep | GreA_mono + GreB_mono + Mfd_mono + NusA_mono + NusG_mono + Rho_hexa + RpoZ_mono + transcr_ini_TU00524_cplx ⇌ transcr_elo_TU00524_cplx | several | - | - | -
tscr_elo_term_TU00524_rho_dep | 2301 ATP C10H12N5O13P3 + 2596 CTP C9H12N3O14P3 + 2783 GTP C10H12N5O14P3 + 3 H2O + transcr_elo_TU00524_cplx + 2180 UTP C9H11N2O15P3 → GreA_mono_inact + GreB_mono_inact + Mfd_mono_inact + NusA_mono_inact + NusG_mono_inact + Rho_hexa_inact + RpoZ_mono_inact + TU00524_DNA_neu + TU00524_mRNA + 3 ADP C10H12N5O10P2 + 3 H+ + hRNAP_inact + 3 Phosphate + 9857 Diphosphate | several | - | - | -
TU00524_cleavage_cplx | RNase_III_dim + TU00524_mRNA ⇌ TU00524_mRNA_cleav_cplx | several | - | - | -
TU00524_cleavage | TU00524_mRNA_cleav_cplx + 610 H2O → RNase_III_dim_inact + 178 AMP C10H12N5O7P + b0721_mRNA + b0722_mRNA + b0723_mRNA + b0724_mRNA + b0726_mRNA + b0727_mRNA + b0728_mRNA + b0729_mRNA + 151 CMP C9H12N3O8P + 156 GMP C10H12N5O8P + 610 H+ + 118 UMP C9H11N2O9P | several | - | - | -
b0721_mRNA_CONV | b0721_mRNA → b0721_mRNA_1 | several | - | - | -
tl_ini_b0721_1_rib | b0721_mRNA_1 + fmet_tRNA_met + H2O + rib_30_ini + rib_50 → IF1_inact + IF2-GDP + IF3_inact + H+ + Phosphate + rib_ini_b0721_1 | several | - | - | -
tl_ini_b0721_3_rib | b0721_mRNA_1 + 3 fmet_tRNA_met + 3 H2O + 3 rib_30_ini + 3 rib_50 → 3 IF1_inact + 3 IF2-GDP + 3 IF3_inact + 3 H+ + 3 Phosphate + rib_ini_b0721_3 | several | - | - | -
tl_ini_b0721_7_rib | b0721_mRNA_1 + 7 fmet_tRNA_met + 7 H2O + 7 rib_30_ini + 7 rib_50 → 7 IF1_inact + 7 IF2-GDP + 7 IF3_inact + 7 H+ + 7 Phosphate + rib_ini_b0721_7 | several | - | - | -
b0722_mRNA_CONV | b0722_mRNA → b0722_mRNA_1 | several | - | - | -
b0723_mRNA_CONV | b0723_mRNA → b0723_mRNA_1 | several | - | - | -
b0724_mRNA_CONV | b0724_mRNA → b0724_mRNA_1 | several | - | - | -
b0726_mRNA_CONV | b0726_mRNA → b0726_mRNA_1 | several | - | - | -
b0727_mRNA_CONV | b0727_mRNA → b0727_mRNA_1 | several | - | - | -
b0728_mRNA_CONV | b0728_mRNA → b0728_mRNA_1 | several | - | - | -
b0729_mRNA_CONV | b0729_mRNA → b0729_mRNA_1 | several | - | - | -
TU00527_DNA_act_bind | TU00527_DNA_neu → TU00527_DNA_act | several | - | - | -
tscr_ini_TU00527 | RNAP_70 + TU00527_DNA_act + 11 ATP C10H12N5O13P3 + 2 CTP C9H12N3O14P3 + 2 GTP C10H12N5O14P3 + UTP C9H11N2O15P3 → RpoD_mono_inact + 15 Diphosphate + transcr_ini_TU00527_cplx | several | - | - | -
tscr_elo_TU00527_ini_rho_dep | GreA_mono + GreB_mono + Mfd_mono + NusA_mono + NusG_mono + Rho_hexa + RpoZ_mono + transcr_ini_TU00527_cplx ⇌ transcr_elo_TU00527_cplx | several | - | - | -
tscr_elo_term_TU00527_rho_dep | 377 ATP C10H12N5O13P3 + 349 CTP C9H12N3O14P3 + 352 GTP C10H12N5O14P3 + 3 H2O + transcr_elo_TU00527_cplx + 322 UTP C9H11N2O15P3 → GreA_mono_inact + GreB_mono_inact + Mfd_mono_inact + NusA_mono_inact + NusG_mono_inact + Rho_hexa_inact + RpoZ_mono_inact + TU00527_DNA_neu + 3 ADP C10H12N5O10P2 + b1676_mRNA + 3 H+ + hRNAP_inact + 3 Phosphate + 1397 Diphosphate | several | - | - | -
b1676_mRNA_CONV | b1676_mRNA → b1676_mRNA_1 | several | - | - | -
tl_ini_b1676_13_rib | b1676_mRNA_1 + 13 fmet_tRNA_met + 13 H2O + 13 rib_30_ini + 13 rib_50 → 13 IF1_inact + 13 IF2-GDP + 13 IF3_inact + 13 H+ + 13 Phosphate + rib_ini_b1676_13 | several | - | - | -
tl_ini_b1676_1_rib | b1676_mRNA_1 + fmet_tRNA_met + H2O + rib_30_ini + rib_50 → IF1_inact + IF2-GDP + IF3_inact + H+ + Phosphate + rib_ini_b1676_1 | several | - | - | -
tl_ini_b1676_27_rib | b1676_mRNA_1 + 27 fmet_tRNA_met + 27 H2O + 27 rib_30_ini + 27 rib_50 → 27 IF1_inact + 27 IF2-GDP + 27 IF3_inact + 27 H+ + 27 Phosphate + rib_ini_b1676_27 | several | - | - | -
TU164_DNA_act_bind | TU164_DNA_neu → TU164_DNA_act | several | - | - | -
tscr_ini_TU164 | RNAP_70 + TU164_DNA_act + 5 ATP C10H12N5O13P3 + 4 CTP C9H12N3O14P3 + 3 GTP C10H12N5O14P3 + 4 UTP C9H11N2O15P3 → RpoD_mono_inact + 15 Diphosphate + transcr_ini_TU164_cplx | several | - | - | -
tscr_elo_TU164_ini_rho_dep | GreA_mono + GreB_mono + Mfd_mono + NusA_mono + NusG_mono + Rho_hexa + RpoZ_mono + transcr_ini_TU164_cplx ⇌ transcr_elo_TU164_cplx | several | - | - | -
tscr_elo_term_TU164_rho_dep | 724 ATP C10H12N5O13P3 + 957 CTP C9H12N3O14P3 + 1031 GTP C10H12N5O14P3 + 3 H2O + transcr_elo_TU164_cplx + 894 UTP C9H11N2O15P3 → GreA_mono_inact + GreB_mono_inact + Mfd_mono_inact + NusA_mono_inact + NusG_mono_inact + Rho_hexa_inact + RpoZ_mono_inact + TU164_DNA_neu + TU164_mRNA + 3 ADP C10H12N5O10P2 + 3 H+ + hRNAP_inact + 3 Phosphate + 3603 Diphosphate | several | - | - | -
TU164_cleavage_cplx | RNase_III_dim + TU164_mRNA ⇌ TU164_mRNA_cleav_cplx | several | - | - | -
TU164_cleavage | TU164_mRNA_cleav_cplx + 2 H2O → RNase_III_dim_inact + b3603_mRNA + b3604_mRNA + b3605_mRNA + 2 H+ | several | - | - | -
b3603_mRNA_CONV | b3603_mRNA → b3603_mRNA_1 | several | - | - | -
b3604_mRNA_CONV | b3604_mRNA → b3604_mRNA_1 | several | - | - | -
b3605_mRNA_CONV | b3605_mRNA → b3605_mRNA_1 | several | - | - | -
TU221_DNA_act_bind | TU221_DNA_neu → TU221_DNA_act | several | - | - | -
tscr_ini_TU221 | RNAP_70 + TU221_DNA_act + 7 ATP C10H12N5O13P3 + 3 CTP C9H12N3O14P3 + 3 GTP C10H12N5O14P3 + 3 UTP C9H11N2O15P3 → RpoD_mono_inact + 15 Diphosphate + transcr_ini_TU221_cplx | several | - | - | -
tscr_elo_TU221_ini | GreA_mono + GreB_mono + Mfd_mono + NusA_mono + NusG_mono + RpoZ_mono + transcr_ini_TU221_cplx ⇌ transcr_elo_TU221_cplx | several | - | - | -
tscr_elo_term_TU221 | 205 ATP C10H12N5O13P3 + 214 CTP C9H12N3O14P3 + 243 GTP C10H12N5O14P3 + transcr_elo_TU221_cplx + 177 UTP C9H11N2O15P3 → GreA_mono_inact + GreB_mono_inact + Mfd_mono_inact + NusA_mono_inact + NusG_mono_inact + RpoZ_mono_inact + TU221_DNA_neu + b3461_mRNA + hRNAP_inact + 839 Diphosphate | several | - | - | -
b3461_mRNA_CONV | b3461_mRNA → b3461_mRNA_1 | several | - | - | -
TU281_DNA_act_bind | TU281_DNA_neu → TU281_DNA_act | several | - | - | -
tscr_ini_TU281 | RNAP_70 + TU281_DNA_act + 6 ATP C10H12N5O13P3 + 2 CTP C9H12N3O14P3 + 5 GTP C10H12N5O14P3 + 3 UTP C9H11N2O15P3 → RpoD_mono_inact + 15 Diphosphate + transcr_ini_TU281_cplx | several | - | - | -
tscr_elo_TU281_ini_rho_dep | GreA_mono + GreB_mono + Mfd_mono + NusA_mono + NusG_mono + Rho_hexa + RpoZ_mono + transcr_ini_TU281_cplx ⇌ transcr_elo_TU281_cplx | several | - | - | -
tscr_elo_term_TU281_rho_dep | 652 ATP C10H12N5O13P3 + 664 CTP C9H12N3O14P3 + 714 GTP C10H12N5O14P3 + 3 H2O + transcr_elo_TU281_cplx + 648 UTP C9H11N2O15P3 → GreA_mono_inact + GreB_mono_inact + Mfd_mono_inact + NusA_mono_inact + NusG_mono_inact + Rho_hexa_inact + RpoZ_mono_inact + TU281_DNA_neu + TU281_mRNA + 3 ADP C10H12N5O10P2 + 3 H+ + hRNAP_inact + 3 Phosphate + 2675 Diphosphate | several | - | - | -
TU281_cleavage_cplx | RNase_III_dim + TU281_mRNA ⇌ TU281_mRNA_cleav_cplx | several | - | - | -
TU281_cleavage | TU281_mRNA_cleav_cplx + 35 H2O → RNase_III_dim_inact + 9 AMP C10H12N5O7P + b2570_mRNA + b2571_mRNA + b2572_mRNA + b2573_mRNA + 4 CMP C9H12N3O8P + 12 GMP C10H12N5O8P + 35 H+ + 7 UMP C9H11N2O9P | several | - | - | -
b2570_mRNA_CONV | b2570_mRNA → b2570_mRNA_1 | several | - | - | -
b2571_mRNA_CONV | b2571_mRNA → b2571_mRNA_1 | several | - | - | -
b2572_mRNA_CONV | b2572_mRNA → b2572_mRNA_1 | several | - | - | -
b2573_mRNA_CONV | b2573_mRNA → b2573_mRNA_1 | several | - | - | -
TU341_DNA_act_bind | TU341_DNA_neu → TU341_DNA_act | several | - | - | -
tscr_ini_TU341 | RNAP_70 + TU341_DNA_act + 2 ATP C10H12N5O13P3 + 4 CTP C9H12N3O14P3 + 9 GTP C10H12N5O14P3 + UTP C9H11N2O15P3 → RpoD_mono_inact + 15 Diphosphate + transcr_ini_TU341_cplx | several | - | - | -
tscr_elo_TU341_ini | GreA_mono + GreB_mono + Mfd_mono + NusA_mono + NusG_mono + RpoZ_mono + transcr_ini_TU341_cplx ⇌ transcr_elo_TU341_cplx | several | - | - | -
tscr_elo_term_TU341 | 2348 ATP C10H12N5O13P3 + 2236 CTP C9H12N3O14P3 + 2608 GTP C10H12N5O14P3 + transcr_elo_TU341_cplx + 2049 UTP C9H11N2O15P3 → GreA_mono_inact + GreB_mono_inact + Mfd_mono_inact + NusA_mono_inact + NusG_mono_inact + RpoZ_mono_inact + TU341_DNA_neu + TU341_mRNA + hRNAP_inact + 9241 Diphosphate | several | - | - | -
TU341_cleavage_cplx | RNase_III_dim + TU341_mRNA ⇌ TU341_mRNA_cleav_cplx | several | - | - | -
TU341_cleavage | TU341_mRNA_cleav_cplx + 752 H2O → RNase_III_dim_inact + 175 AMP C10H12N5O7P + b3164_mRNA + b3165_mRNA + b3166_mRNA + b3167_mRNA + b3168_mRNA + b3169_mRNA + b3170_mRNA + b3171_v1_RNA_pre + 148 CMP C9H12N3O8P + 193 GMP C10H12N5O8P + 752 H+ + 229 UMP C9H11N2O9P | several | - | - | -
b3164_mRNA_CONV | b3164_mRNA → b3164_mRNA_1 | several | - | - | -
b3165_mRNA_CONV | b3165_mRNA → b3165_mRNA_1 | several | - | - | -
b3166_mRNA_CONV | b3166_mRNA → b3166_mRNA_1 | several | - | - | -
b3167_mRNA_CONV | b3167_mRNA → b3167_mRNA_1 | several | - | - | -
b3168_mRNA_CONV | b3168_mRNA → b3168_mRNA_1 | several | - | - | -
b3169_mRNA_CONV | b3169_mRNA → b3169_mRNA_1 | several | - | - | -
b3170_mRNA_CONV | b3170_mRNA → b3170_mRNA_1 | several | - | - | -
TU361_DNA_act_bind | TU361_DNA_neu → TU361_DNA_act | several | - | - | -
tscr_ini_TU361 | RNAP_70 + TU361_DNA_act + 4 ATP C10H12N5O13P3 + 5 CTP C9H12N3O14P3 + 4 GTP C10H12N5O14P3 + 3 UTP C9H11N2O15P3 → RpoD_mono_inact + 15 Diphosphate + transcr_ini_TU361_cplx | several | - | - | -
tscr_elo_TU361_ini_rho_dep | GreA_mono + GreB_mono + Mfd_mono + NusA_mono + NusG_mono + Rho_hexa + RpoZ_mono + transcr_ini_TU361_cplx ⇌ transcr_elo_TU361_cplx | several | - | - | -
tscr_elo_term_TU361_rho_dep | 639 ATP C10H12N5O13P3 + 588 CTP C9H12N3O14P3 + 680 GTP C10H12N5O14P3 + 3 H2O + transcr_elo_TU361_cplx + 548 UTP C9H11N2O15P3 → GreA_mono_inact + GreB_mono_inact + Mfd_mono_inact + NusA_mono_inact + NusG_mono_inact + Rho_hexa_inact + RpoZ_mono_inact + TU361_DNA_neu + TU361_mRNA + 3 ADP C10H12N5O10P2 + 3 H+ + hRNAP_inact + 3 Phosphate + 2452 Diphosphate | several | - | - | -
TU361_cleavage_cplx | RNase_III_dim + TU361_mRNA ⇌ TU361_mRNA_cleav_cplx | several | - | - | -
TU361_cleavage | TU361_mRNA_cleav_cplx + 111 H2O → RNase_III_dim_inact + 35 AMP C10H12N5O7P + b0910_mRNA + b0911_v2_mRNA + 26 CMP C9H12N3O8P + 27 GMP C10H12N5O8P + 111 H+ + 22 UMP C9H11N2O9P | several | - | - | -
b0910_mRNA_CONV | b0910_mRNA → b0910_mRNA_1 | several | - | - | -
tl_ini_b0910_13_rib | b0910_mRNA_1 + 13 fmet_tRNA_met + 13 H2O + 13 rib_30_ini + 13 rib_50 → 13 IF1_inact + 13 IF2-GDP + 13 IF3_inact + 13 H+ + 13 Phosphate + rib_ini_b0910_13 | several | - | - | -
tl_ini_b0910_1_rib | b0910_mRNA_1 + fmet_tRNA_met + H2O + rib_30_ini + rib_50 → IF1_inact + IF2-GDP + IF3_inact + H+ + Phosphate + rib_ini_b0910_1 | several | - | - | -
tl_ini_b0910_6_rib | b0910_mRNA_1 + 6 fmet_tRNA_met + 6 H2O + 6 rib_30_ini + 6 rib_50 → 6 IF1_inact + 6 IF2-GDP + 6 IF3_inact + 6 H+ + 6 Phosphate + rib_ini_b0910_6 | several | - | - | -
b0911_v2_mRNA_CONV | b0911_v2_mRNA → b0911_mRNA_1 | several | - | - | -
tl_ini_b0911_16_rib | b0911_mRNA_1 + 16 fmet_tRNA_met + 16 H2O + 16 rib_30_ini + 16 rib_50 → 16 IF1_inact + 16 IF2-GDP + 16 IF3_inact + 16 H+ + 16 Phosphate + rib_ini_b0911_16 | several | - | - | -
tl_ini_b0911_1_rib | b0911_mRNA_1 + fmet_tRNA_met + H2O + rib_30_ini + rib_50 → IF1_inact + IF2-GDP + IF3_inact + H+ + Phosphate + rib_ini_b0911_1 | several | - | - | -
tl_ini_b0911_32_rib | b0911_mRNA_1 + 32 fmet_tRNA_met + 32 H2O + 32 rib_30_ini + 32 rib_50 → 32 IF1_inact + 32 IF2-GDP + 32 IF3_inact + 32 H+ + 32 Phosphate + rib_ini_b0911_32 | several | - | - | -
TU3_DNA_act_bind | TU3_DNA_neu → TU3_DNA_act | several | - | - | -
tscr_ini_TU3 | RNAP_70 + TU3_DNA_act + 5 ATP C10H12N5O13P3 + 3 CTP C9H12N3O14P3 + 3 GTP C10H12N5O14P3 + 5 UTP C9H11N2O15P3 → RpoD_mono_inact + 15 Diphosphate + transcr_ini_TU3_cplx | several | - | - | -
tscr_elo_TU3_ini_rho_dep | GreA_mono + GreB_mono + Mfd_mono + NusA_mono + NusG_mono + Rho_hexa + RpoZ_mono + transcr_ini_TU3_cplx ⇌ transcr_elo_TU3_cplx | several | - | - | -
tscr_elo_term_TU3_rho_dep | 784 ATP C10H12N5O13P3 + 861 CTP C9H12N3O14P3 + 941 GTP C10H12N5O14P3 + 3 H2O + transcr_elo_TU3_cplx + 771 UTP C9H11N2O15P3 → GreA_mono_inact + GreB_mono_inact + Mfd_mono_inact + NusA_mono_inact + NusG_mono_inact + Rho_hexa_inact + RpoZ_mono_inact + TU3_DNA_neu + TU3_mRNA + 3 ADP C10H12N5O10P2 + 3 H+ + hRNAP_inact + 3 Phosphate + 3354 Diphosphate | several | - | - | -
TU3_cleavage_cplx | RNase_III_dim + TU3_mRNA ⇌ TU3_mRNA_cleav_cplx | several | - | - | -
TU3_cleavage | TU3_mRNA_cleav_cplx + 13 H2O → RNase_III_dim_inact + 6 AMP C10H12N5O7P + b1260_mRNA + b1261_mRNA + b1262_mRNA + CMP C9H12N3O8P + 4 GMP C10H12N5O8P + 13 H+ | several | - | - | -
b1260_mRNA_CONV | b1260_mRNA → b1260_mRNA_1 | several | - | - | -
b1261_mRNA_CONV | b1261_mRNA → b1261_mRNA_1 | several | - | - | -
b1262_mRNA_CONV | b1262_mRNA → b1262_mRNA_1 | several | - | - | -
TU482_DNA_act_bind | TU482_DNA_neu → TU482_DNA_act | several | - | - | -
tscr_ini_TU482 | RNAP_70 + TU482_DNA_act + 4 ATP C10H12N5O13P3 + 4 CTP C9H12N3O14P3 + 4 GTP C10H12N5O14P3 + 4 UTP C9H11N2O15P3 → RpoD_mono_inact + 15 Diphosphate + transcr_ini_TU482_cplx | several | - | - | -
tscr_elo_TU482_ini | GreA_mono + GreB_mono + Mfd_mono + NusA_mono + NusG_mono + RpoZ_mono + transcr_ini_TU482_cplx ⇌ transcr_elo_TU482_cplx | several | - | - | -
tscr_elo_term_TU482 | 1074 ATP C10H12N5O13P3 + 1137 CTP C9H12N3O14P3 + 1366 GTP C10H12N5O14P3 + transcr_elo_TU482_cplx + 1099 UTP C9H11N2O15P3 → GreA_mono_inact + GreB_mono_inact + Mfd_mono_inact + NusA_mono_inact + NusG_mono_inact + RpoZ_mono_inact + TU482_DNA_neu + TU482_mRNA + hRNAP_inact + 4676 Diphosphate | several | - | - | -
TU482_cleavage_cplx | RNase_III_dim + TU482_mRNA ⇌ TU482_mRNA_cleav_cplx | several | - | - | -
TU482_cleavage | TU482_mRNA_cleav_cplx + 95 H2O → RNase_III_dim_inact + 25 AMP C10H12N5O7P + b3123_v1_RNA_pre + b3124_mRNA + b3125_mRNA + b3126_mRNA + b3127_mRNA + 28 CMP C9H12N3O8P + 25 GMP C10H12N5O8P + 95 H+ + 13 UMP C9H11N2O9P | several | - | - | -
b3124_mRNA_CONV | b3124_mRNA → b3124_mRNA_1 | several | - | - | -
tl_ini_b3124_12_rib | b3124_mRNA_1 + 12 fmet_tRNA_met + 12 H2O + 12 rib_30_ini + 12 rib_50 → 12 IF1_inact + 12 IF2-GDP + 12 IF3_inact + 12 H+ + 12 Phosphate + rib_ini_b3124_12 | several | - | - | -
tl_ini_b3124_1_rib | b3124_mRNA_1 + fmet_tRNA_met + H2O + rib_30_ini + rib_50 → IF1_inact + IF2-GDP + IF3_inact + H+ + Phosphate + rib_ini_b3124_1 | several | - | - | -
tl_ini_b3124_24_rib | b3124_mRNA_1 + 24 fmet_tRNA_met + 24 H2O + 24 rib_30_ini + 24 rib_50 → 24 IF1_inact + 24 IF2-GDP + 24 IF3_inact + 24 H+ + 24 Phosphate + rib_ini_b3124_24 | several | - | - | -
b3125_mRNA_CONV | b3125_mRNA → b3125_mRNA_1 | several | - | - | -
tl_ini_b3125_17_rib | b3125_mRNA_1 + 17 fmet_tRNA_met + 17 H2O + 17 rib_30_ini + 17 rib_50 → 17 IF1_inact + 17 IF2-GDP + 17 IF3_inact + 17 H+ + 17 Phosphate + rib_ini_b3125_17 | several | - | - | -
tl_ini_b3125_1_rib | b3125_mRNA_1 + fmet_tRNA_met + H2O + rib_30_ini + rib_50 → IF1_inact + IF2-GDP + IF3_inact + H+ + Phosphate + rib_ini_b3125_1 | several | - | - | -
tl_ini_b3125_8_rib | b3125_mRNA_1 + 8 fmet_tRNA_met + 8 H2O + 8 rib_30_ini + 8 rib_50 → 8 IF1_inact + 8 IF2-GDP + 8 IF3_inact + 8 H+ + 8 Phosphate + rib_ini_b3125_8 | several | - | - | -
b3126_mRNA_CONV | b3126_mRNA → b3126_mRNA_1 | several | - | - | -
tl_ini_b3126_15_rib | b3126_mRNA_1 + 15 fmet_tRNA_met + 15 H2O + 15 rib_30_ini + 15 rib_50 → 15 IF1_inact + 15 IF2-GDP + 15 IF3_inact + 15 H+ + 15 Phosphate + rib_ini_b3126_15 | several | - | - | -
tl_ini_b3126_1_rib | b3126_mRNA_1 + fmet_tRNA_met + H2O + rib_30_ini + rib_50 → IF1_inact + IF2-GDP + IF3_inact + H+ + Phosphate + rib_ini_b3126_1 | several | - | - | -
tl_ini_b3126_7_rib | b3126_mRNA_1 + 7 fmet_tRNA_met + 7 H2O + 7 rib_30_ini + 7 rib_50 → 7 IF1_inact + 7 IF2-GDP + 7 IF3_inact + 7 H+ + 7 Phosphate + rib_ini_b3126_7 | several | - | - | -
b3127_mRNA_CONV | b3127_mRNA → b3127_mRNA_1 | several | - | - | -
tl_ini_b3127_13_rib | b3127_mRNA_1 + 13 fmet_tRNA_met + 13 H2O + 13 rib_30_ini + 13 rib_50 → 13 IF1_inact + 13 IF2-GDP + 13 IF3_inact + 13 H+ + 13 Phosphate + rib_ini_b3127_13 | several | - | - | -
tl_ini_b3127_1_rib | b3127_mRNA_1 + fmet_tRNA_met + H2O + rib_30_ini + rib_50 → IF1_inact + IF2-GDP + IF3_inact + H+ + Phosphate + rib_ini_b3127_1 | several | - | - | -
tl_ini_b3127_26_rib | b3127_mRNA_1 + 26 fmet_tRNA_met + 26 H2O + 26 rib_30_ini + 26 rib_50 → 26 IF1_inact + 26 IF2-GDP + 26 IF3_inact + 26 H+ + 26 Phosphate + rib_ini_b3127_26 | several | - | - | -
TU483_DNA_act_bind | TU483_DNA_neu → TU483_DNA_act | several | - | - | -
tscr_ini_TU483 | RNAP_70 + TU483_DNA_act + 6 ATP C10H12N5O13P3 + 5 CTP C9H12N3O14P3 + 2 GTP C10H12N5O14P3 + 3 UTP C9H11N2O15P3 → RpoD_mono_inact + 15 Diphosphate + transcr_ini_TU483_cplx | several | - | - | -
tscr_elo_TU483_ini_rho_dep | GreA_mono + GreB_mono + Mfd_mono + NusA_mono + NusG_mono + Rho_hexa + RpoZ_mono + transcr_ini_TU483_cplx ⇌ transcr_elo_TU483_cplx | several | - | - | -
tscr_elo_term_TU483_rho_dep | 848 ATP C10H12N5O13P3 + 858 CTP C9H12N3O14P3 + 967 GTP C10H12N5O14P3 + 3 H2O + transcr_elo_TU483_cplx + 760 UTP C9H11N2O15P3 → GreA_mono_inact + GreB_mono_inact + Mfd_mono_inact + NusA_mono_inact + NusG_mono_inact + Rho_hexa_inact + RpoZ_mono_inact + TU483_DNA_neu + TU483_mRNA + 3 ADP C10H12N5O10P2 + 3 H+ + hRNAP_inact + 3 Phosphate + 3430 Diphosphate | several | - | - | -
TU483_cleavage_cplx | RNase_III_dim + TU483_mRNA ⇌ TU483_mRNA_cleav_cplx | several | - | - | -
TU483_cleavage | TU483_mRNA_cleav_cplx + 26 H2O → RNase_III_dim_inact + 5 AMP C10H12N5O7P + b2563_v1_mRNA + b2564_v1_mRNA + b2565_mRNA + b2566_mRNA + b2567_mRNA + 4 CMP C9H12N3O8P + 7 GMP C10H12N5O8P + 26 H+ + 6 UMP C9H11N2O9P | several | - | - | -
b2563_v1_mRNA_CONV | b2563_v1_mRNA → b2563_mRNA_1 | several | - | - | -
tl_ini_b2563_1_rib | b2563_mRNA_1 + fmet_tRNA_met + H2O + rib_30_ini + rib_50 → IF1_inact + IF2-GDP + IF3_inact + H+ + Phosphate + rib_ini_b2563_1 | several | - | - | -